# Metabolic pathways - Mycolicibacterium helvum (part 1 of 10)
KEGG pathway mhev01100
Organism: Mycolicibacterium helvum (Prokaryotes > Bacteria > Actinomycetota > Mycolicibacterium)
Projected from a reference pathway through KEGG orthologs, so not all of it need apply to this organism.
Class: Pathway map

## Fatty acid biosynthesis, elongation (module M00083, complete in this genome)
1. Acetyl-[acyl-carrier protein] + Malonyl-[acyl-carrier protein] <=> Acetoacetyl-[acp]. Acetyl-[acyl-carrier protein] + Malonyl-[acyl-carrier protein] <=> Acetoacetyl-[acp] + CO2 + Acyl-carrier protein (R04355, EC 2.3.1.-). Catalysed by fatty acid synthase, bacteria type: MHEL_04440.
2. Acetoacetyl-[acp] <=> (3R)-3-Hydroxybutanoyl-[acyl-carrier protein]. (3R)-3-Hydroxybutanoyl-[acyl-carrier protein] + NADP+ <=> Acetoacetyl-[acp] + NADPH + H+ (R04533, EC 1.1.1.100, 2.3.1.-). Catalysed by 3-oxoacyl-[acyl-carrier protein] reductase: MHEL_09230, MHEL_10080, fabG4 (MHEL_18640), MHEL_21110, MHEL_21240, MHEL_22650, MHEL_23270, bdhA (MHEL_26260), MHEL_27760, fabG_5 (MHEL_29720), MHEL_29890, MHEL_30840, MHEL_30940, MHEL_32980, fabG_7 (MHEL_43460), MHEL_50060, MHEL_57320, MHEL_57340; fatty acid synthase, bacteria type: MHEL_04440.
3. (3R)-3-Hydroxybutanoyl-[acyl-carrier protein] <=> But-2-enoyl-[acyl-carrier protein]. (3R)-3-Hydroxybutanoyl-[acyl-carrier protein] <=> But-2-enoyl-[acyl-carrier protein] + H2O (R04428, EC 2.3.1.-). Catalysed by fatty acid synthase, bacteria type: MHEL_04440.
4. But-2-enoyl-[acyl-carrier protein] <=> Butyryl-[acp]. Butyryl-[acp] + NAD+ <=> But-2-enoyl-[acyl-carrier protein] + NADH + H+ (R04429, EC 1.3.1.9, 2.3.1.-). Catalysed by enoyl-[acyl-carrier protein] reductase II: MHEL_44210; fatty acid synthase, bacteria type: MHEL_04440.
5. Butyryl-[acp] + Malonyl-[acyl-carrier protein] <=> 3-Oxohexanoyl-[acp]. Butyryl-[acp] + Malonyl-[acyl-carrier protein] <=> 3-Oxohexanoyl-[acp] + CO2 + Acyl-carrier protein (R04952, EC 2.3.1.-). Catalysed by fatty acid synthase, bacteria type: MHEL_04440.
6. 3-Oxohexanoyl-[acp] <=> (3R)-3-Hydroxyhexanoyl-[acyl-carrier protein]. (3R)-3-Hydroxyhexanoyl-[acyl-carrier protein] + NADP+ <=> 3-Oxohexanoyl-[acp] + NADPH + H+ (R04953, EC 1.1.1.100, 2.3.1.-). Catalysed by 3-oxoacyl-[acyl-carrier protein] reductase: MHEL_09230, MHEL_10080, fabG4, MHEL_21110, MHEL_21240, MHEL_22650, MHEL_23270, bdhA, MHEL_27760, fabG_5, MHEL_29890, MHEL_30840, MHEL_30940, MHEL_32980, fabG_7, MHEL_50060, MHEL_57320, MHEL_57340; fatty acid synthase, bacteria type: MHEL_04440.
7. (3R)-3-Hydroxyhexanoyl-[acyl-carrier protein] <=> trans-Hex-2-enoyl-[acp]. (3R)-3-Hydroxyhexanoyl-[acyl-carrier protein] <=> trans-Hex-2-enoyl-[acp] + H2O (R04954, EC 2.3.1.-). Catalysed by fatty acid synthase, bacteria type: MHEL_04440.
8. trans-Hex-2-enoyl-[acp] <=> Hexanoyl-[acp]. Hexanoyl-[acp] + NAD+ <=> trans-Hex-2-enoyl-[acp] + NADH + H+ (R04955, EC 1.3.1.9, 2.3.1.-). Catalysed by enoyl-[acyl-carrier protein] reductase II: MHEL_44210; fatty acid synthase, bacteria type: MHEL_04440.
9. Hexanoyl-[acp] + Malonyl-[acyl-carrier protein] <=> 3-Oxooctanoyl-[acp]. Hexanoyl-[acp] + Malonyl-[acyl-carrier protein] <=> 3-Oxooctanoyl-[acp] + CO2 + Acyl-carrier protein (R04957, EC 2.3.1.-). Catalysed by fatty acid synthase, bacteria type: MHEL_04440.
10. 3-Oxooctanoyl-[acp] <=> (3R)-3-Hydroxyoctanoyl-[acyl-carrier protein]. (3R)-3-Hydroxyoctanoyl-[acyl-carrier protein] + NADP+ <=> 3-Oxooctanoyl-[acp] + NADPH + H+ (R04536, EC 1.1.1.100, 2.3.1.-). Catalysed by 3-oxoacyl-[acyl-carrier protein] reductase: MHEL_09230, MHEL_10080, fabG4, MHEL_21110, MHEL_21240, MHEL_22650, MHEL_23270, bdhA, MHEL_27760, fabG_5, MHEL_29890, MHEL_30840, MHEL_30940, MHEL_32980, fabG_7, MHEL_50060, MHEL_57320, MHEL_57340; fatty acid synthase, bacteria type: MHEL_04440.
11. (3R)-3-Hydroxyoctanoyl-[acyl-carrier protein] <=> trans-Oct-2-enoyl-[acp]. (3R)-3-Hydroxyoctanoyl-[acyl-carrier protein] <=> trans-Oct-2-enoyl-[acp] + H2O (R04537, EC 2.3.1.-). Catalysed by fatty acid synthase, bacteria type: MHEL_04440.
12. trans-Oct-2-enoyl-[acp] <=> Octanoyl-[acp]. Octanoyl-[acp] + NAD+ <=> trans-Oct-2-enoyl-[acp] + NADH + H+ (R04958, EC 1.3.1.9, 2.3.1.-). Catalysed by enoyl-[acyl-carrier protein] reductase II: MHEL_44210; fatty acid synthase, bacteria type: MHEL_04440.
13. Octanoyl-[acp] + Malonyl-[acyl-carrier protein] <=> 3-Oxodecanoyl-[acp]. Octanoyl-[acp] + Malonyl-[acyl-carrier protein] <=> 3-Oxodecanoyl-[acp] + CO2 + Acyl-carrier protein (R04960, EC 2.3.1.-). Catalysed by fatty acid synthase, bacteria type: MHEL_04440.
14. 3-Oxodecanoyl-[acp] <=> (3R)-3-Hydroxydecanoyl-[acyl-carrier protein]. (3R)-3-Hydroxydecanoyl-[acyl-carrier protein] + NADP+ <=> 3-Oxodecanoyl-[acp] + NADPH (R04534, EC 1.1.1.100, 2.3.1.-). Catalysed by 3-oxoacyl-[acyl-carrier protein] reductase: MHEL_09230, MHEL_10080, fabG4, MHEL_21110, MHEL_21240, MHEL_22650, MHEL_23270, bdhA, MHEL_27760, fabG_5, MHEL_29890, MHEL_30840, MHEL_30940, MHEL_32980, fabG_7, MHEL_50060, MHEL_57320, MHEL_57340; fatty acid synthase, bacteria type: MHEL_04440.
15. (3R)-3-Hydroxydecanoyl-[acyl-carrier protein] <=> trans-Dec-2-enoyl-[acp]. (3R)-3-Hydroxydecanoyl-[acyl-carrier protein] <=> trans-Dec-2-enoyl-[acp] + H2O (R04535, EC 2.3.1.-). Catalysed by fatty acid synthase, bacteria type: MHEL_04440.
16. trans-Dec-2-enoyl-[acp] <=> Decanoyl-[acp]. Decanoyl-[acp] + NAD+ <=> trans-Dec-2-enoyl-[acp] + NADH + H+ (R04961, EC 1.3.1.9, 2.3.1.-). Catalysed by enoyl-[acyl-carrier protein] reductase II: MHEL_44210; fatty acid synthase, bacteria type: MHEL_04440.
17. Decanoyl-[acp] + Malonyl-[acyl-carrier protein] <=> 3-Oxododecanoyl-[acp]. Decanoyl-[acp] + Malonyl-[acyl-carrier protein] <=> 3-Oxododecanoyl-[acp] + CO2 + Acyl-carrier protein (R04963, EC 2.3.1.-). Catalysed by fatty acid synthase, bacteria type: MHEL_04440.
18. 3-Oxododecanoyl-[acp] <=> (3R)-3-Hydroxydodecanoyl-[acyl-carrier protein]. (3R)-3-Hydroxydodecanoyl-[acyl-carrier protein] + NADP+ <=> 3-Oxododecanoyl-[acp] + NADPH + H+ (R04964, EC 1.1.1.100, 2.3.1.-). Catalysed by 3-oxoacyl-[acyl-carrier protein] reductase: MHEL_09230, MHEL_10080, fabG4, MHEL_21110, MHEL_21240, MHEL_22650, MHEL_23270, bdhA, MHEL_27760, fabG_5, MHEL_29890, MHEL_30840, MHEL_30940, MHEL_32980, fabG_7, MHEL_50060, MHEL_57320, MHEL_57340; fatty acid synthase, bacteria type: MHEL_04440.
19. (3R)-3-Hydroxydodecanoyl-[acyl-carrier protein] <=> trans-Dodec-2-enoyl-[acp]. (3R)-3-Hydroxydodecanoyl-[acyl-carrier protein] <=> trans-Dodec-2-enoyl-[acp] + H2O (R04965, EC 2.3.1.-). Catalysed by fatty acid synthase, bacteria type: MHEL_04440.
20. trans-Dodec-2-enoyl-[acp] <=> Dodecanoyl-[acyl-carrier protein]. Dodecanoyl-[acyl-carrier protein] + NAD+ <=> trans-Dodec-2-enoyl-[acp] + NADH + H+ (R04724, EC 1.3.1.9, 2.3.1.-). Catalysed by enoyl-[acyl-carrier protein] reductase II: MHEL_44210; fatty acid synthase, bacteria type: MHEL_04440.
21. Dodecanoyl-[acyl-carrier protein] + Malonyl-[acyl-carrier protein] <=> 3-Oxotetradecanoyl-[acp]. Dodecanoyl-[acyl-carrier protein] + Malonyl-[acyl-carrier protein] <=> 3-Oxotetradecanoyl-[acp] + CO2 + Acyl-carrier protein (R04726, EC 2.3.1.-). Catalysed by fatty acid synthase, bacteria type: MHEL_04440.
22. 3-Oxotetradecanoyl-[acp] <=> (3R)-3-Hydroxytetradecanoyl-[acyl-carrier protein]. (3R)-3-Hydroxytetradecanoyl-[acyl-carrier protein] + NADP+ <=> 3-Oxotetradecanoyl-[acp] + NADPH + H+ (R04566, EC 1.1.1.100, 2.3.1.-). Catalysed by 3-oxoacyl-[acyl-carrier protein] reductase: MHEL_09230, MHEL_10080, fabG4, MHEL_21110, MHEL_21240, MHEL_22650, MHEL_23270, bdhA, MHEL_27760, fabG_5, MHEL_29890, MHEL_30840, MHEL_30940, MHEL_32980, fabG_7, MHEL_50060, MHEL_57320, MHEL_57340; fatty acid synthase, bacteria type: MHEL_04440.
23. (3R)-3-Hydroxytetradecanoyl-[acyl-carrier protein] <=> trans-Tetradec-2-enoyl-[acp]. (3R)-3-Hydroxytetradecanoyl-[acyl-carrier protein] <=> trans-Tetradec-2-enoyl-[acp] + H2O (R04568, EC 2.3.1.-). Catalysed by fatty acid synthase, bacteria type: MHEL_04440.
24. trans-Tetradec-2-enoyl-[acp] <=> Tetradecanoyl-[acp]. Tetradecanoyl-[acp] + NAD+ <=> trans-Tetradec-2-enoyl-[acp] + NADH + H+ (R04966, EC 1.3.1.9, 2.3.1.-). Catalysed by enoyl-[acyl-carrier protein] reductase II: MHEL_44210; fatty acid synthase, bacteria type: MHEL_04440.
25. Tetradecanoyl-[acp] + Malonyl-[acyl-carrier protein] <=> 3-Oxohexadecanoyl-[acp]. Tetradecanoyl-[acp] + Malonyl-[acyl-carrier protein] <=> 3-Oxohexadecanoyl-[acp] + CO2 + Acyl-carrier protein (R04968, EC 2.3.1.-). Catalysed by fatty acid synthase, bacteria type: MHEL_04440.
26. 3-Oxohexadecanoyl-[acp] <=> (3R)-3-Hydroxypalmitoyl-[acyl-carrier protein]. (3R)-3-Hydroxypalmitoyl-[acyl-carrier protein] + NADP+ <=> 3-Oxohexadecanoyl-[acp] + NADPH + H+ (R04543, EC 1.1.1.100, 2.3.1.-). Catalysed by 3-oxoacyl-[acyl-carrier protein] reductase: MHEL_09230, MHEL_10080, fabG4, MHEL_21110, MHEL_21240, MHEL_22650, MHEL_23270, bdhA, MHEL_27760, fabG_5, MHEL_29890, MHEL_30840, MHEL_30940, MHEL_32980, fabG_7, MHEL_50060, MHEL_57320, MHEL_57340; fatty acid synthase, bacteria type: MHEL_04440.
27. (3R)-3-Hydroxypalmitoyl-[acyl-carrier protein] <=> trans-Hexadec-2-enoyl-[acp]. (3R)-3-Hydroxypalmitoyl-[acyl-carrier protein] <=> trans-Hexadec-2-enoyl-[acp] + H2O (R04544, EC 2.3.1.-). Catalysed by fatty acid synthase, bacteria type: MHEL_04440.
28. trans-Hexadec-2-enoyl-[acp] <=> Hexadecanoyl-[acp]. Hexadecanoyl-[acp] + NAD+ <=> trans-Hexadec-2-enoyl-[acp] + NADH + H+ (R04969, EC 1.3.1.9, 2.3.1.-). Catalysed by enoyl-[acyl-carrier protein] reductase II: MHEL_44210; fatty acid synthase, bacteria type: MHEL_04440.

## beta-Oxidation (module M00087, complete in this genome)
1. Palmitoyl-CoA <=> trans-Hexadec-2-enoyl-CoA. Palmitoyl-CoA + FAD <=> trans-Hexadec-2-enoyl-CoA + FADH2 (R01279, EC 1.3.3.6, 1.3.8.7, 1.3.8.8). Catalysed by acyl-CoA oxidase: MHEL_00790; acyl-CoA dehydrogenase: MHEL_04510, MHEL_05600, MHEL_05630, MHEL_09220, MHEL_10850, acd_2 (MHEL_17020), MHEL_18970, fadE2 (MHEL_20110), fadE1 (MHEL_20670), MHEL_25010, MHEL_25150, fadE13 (MHEL_32420), MHEL_39050, MHEL_39190, MHEL_47420, MHEL_49990; long-chain-acyl-CoA dehydrogenase: fadE20 (MHEL_45520).
2. trans-Hexadec-2-enoyl-CoA <=> (S)-3-Hydroxyhexadecanoyl-CoA. (S)-3-Hydroxyhexadecanoyl-CoA <=> trans-Hexadec-2-enoyl-CoA + H2O (R04738, EC 4.2.1.17). Catalysed by enoyl-CoA hydratase: MHEL_04010, echA8 (MHEL_10500), echA17 (MHEL_41870), echA12 (MHEL_48830); 3-hydroxyacyl-CoA dehydrogenase / enoyl-CoA hydratase / 3-hydroxybutyryl-CoA epimerase: MHEL_09310, fadB (MHEL_30330).
3. (S)-3-Hydroxyhexadecanoyl-CoA <=> 3-Oxopalmitoyl-CoA. (S)-3-Hydroxyhexadecanoyl-CoA + NAD+ <=> 3-Oxopalmitoyl-CoA + NADH + H+ (R04737, EC 1.1.1.35). Catalysed by 3-hydroxyacyl-CoA dehydrogenase / enoyl-CoA hydratase / 3-hydroxybutyryl-CoA epimerase: MHEL_09310, fadB.
4. 3-Oxopalmitoyl-CoA <=> Tetradecanoyl-CoA + Acetyl-CoA. Tetradecanoyl-CoA + Acetyl-CoA <=> CoA + 3-Oxopalmitoyl-CoA (R03991, EC 2.3.1.16). Catalysed by acetyl-CoA acyltransferase: MHEL_05610, MHEL_09550, ltp1_1 (MHEL_10870), fadA6_1 (MHEL_27780), MHEL_28100, fadA6_2 (MHEL_43750), MHEL_47290, ltp1_2 (MHEL_51170).
5. Tetradecanoyl-CoA <=> trans-Tetradec-2-enoyl-CoA. Tetradecanoyl-CoA + FAD <=> trans-Tetradec-2-enoyl-CoA + FADH2 (R03990, EC 1.3.3.6, 1.3.8.7, 1.3.8.8). Catalysed by acyl-CoA oxidase: MHEL_00790; acyl-CoA dehydrogenase: MHEL_04510, MHEL_05600, MHEL_05630, MHEL_09220, MHEL_10850, acd_2, MHEL_18970, fadE2, fadE1, MHEL_25010, MHEL_25150, fadE13, MHEL_39050, MHEL_39190, MHEL_47420, MHEL_49990; long-chain-acyl-CoA dehydrogenase: fadE20.
6. trans-Tetradec-2-enoyl-CoA <=> (S)-3-Hydroxytetradecanoyl-CoA. (S)-3-Hydroxytetradecanoyl-CoA <=> trans-Tetradec-2-enoyl-CoA + H2O (R04740, EC 4.2.1.17). Catalysed by enoyl-CoA hydratase: MHEL_04010, echA8, echA17, echA12; 3-hydroxyacyl-CoA dehydrogenase / enoyl-CoA hydratase / 3-hydroxybutyryl-CoA epimerase: MHEL_09310, fadB.
7. (S)-3-Hydroxytetradecanoyl-CoA <=> 3-Oxotetradecanoyl-CoA. (S)-3-Hydroxytetradecanoyl-CoA + NAD+ <=> 3-Oxotetradecanoyl-CoA + NADH (R04739, EC 1.1.1.35). Catalysed by 3-hydroxyacyl-CoA dehydrogenase / enoyl-CoA hydratase / 3-hydroxybutyryl-CoA epimerase: MHEL_09310, fadB.
8. 3-Oxotetradecanoyl-CoA <=> Lauroyl-CoA + Acetyl-CoA. Lauroyl-CoA + Acetyl-CoA <=> CoA + 3-Oxotetradecanoyl-CoA (R03858, EC 2.3.1.16). Catalysed by acetyl-CoA acyltransferase: MHEL_05610, MHEL_09550, ltp1_1, fadA6_1, MHEL_28100, fadA6_2, MHEL_47290, ltp1_2.
9. Lauroyl-CoA <=> 2-trans-Dodecenoyl-CoA. Lauroyl-CoA + FAD <=> 2-trans-Dodecenoyl-CoA + FADH2 (R03857, EC 1.3.3.6, 1.3.8.7, 1.3.8.8). Catalysed by acyl-CoA oxidase: MHEL_00790; acyl-CoA dehydrogenase: MHEL_04510, MHEL_05600, MHEL_05630, MHEL_09220, MHEL_10850, acd_2, MHEL_18970, fadE2, fadE1, MHEL_25010, MHEL_25150, fadE13, MHEL_39050, MHEL_39190, MHEL_47420, MHEL_49990; long-chain-acyl-CoA dehydrogenase: fadE20.
10. 2-trans-Dodecenoyl-CoA <=> (S)-3-Hydroxydodecanoyl-CoA. (S)-3-Hydroxydodecanoyl-CoA <=> 2-trans-Dodecenoyl-CoA + H2O (R04170, EC 4.2.1.17). Catalysed by enoyl-CoA hydratase: MHEL_04010, echA8, echA17, echA12; 3-hydroxyacyl-CoA dehydrogenase / enoyl-CoA hydratase / 3-hydroxybutyryl-CoA epimerase: MHEL_09310, fadB.
11. (S)-3-Hydroxydodecanoyl-CoA <=> 3-Oxododecanoyl-CoA. (S)-3-Hydroxydodecanoyl-CoA + NAD+ <=> 3-Oxododecanoyl-CoA + NADH + H+ (R04741, EC 1.1.1.35). Catalysed by 3-hydroxyacyl-CoA dehydrogenase / enoyl-CoA hydratase / 3-hydroxybutyryl-CoA epimerase: MHEL_09310, fadB.
12. 3-Oxododecanoyl-CoA <=> Decanoyl-CoA + Acetyl-CoA. Decanoyl-CoA + Acetyl-CoA <=> CoA + 3-Oxododecanoyl-CoA (R04742, EC 2.3.1.16). Catalysed by acetyl-CoA acyltransferase: MHEL_05610, MHEL_09550, ltp1_1, fadA6_1, MHEL_28100, fadA6_2, MHEL_47290, ltp1_2.
13. Decanoyl-CoA <=> trans-Dec-2-enoyl-CoA. Decanoyl-CoA + FAD <=> trans-Dec-2-enoyl-CoA + FADH2 (R04754, EC 1.3.3.6, 1.3.8.7, 1.3.8.8). Catalysed by acyl-CoA oxidase: MHEL_00790; acyl-CoA dehydrogenase: MHEL_04510, MHEL_05600, MHEL_05630, MHEL_09220, MHEL_10850, acd_2, MHEL_18970, fadE2, fadE1, MHEL_25010, MHEL_25150, fadE13, MHEL_39050, MHEL_39190, MHEL_47420, MHEL_49990; long-chain-acyl-CoA dehydrogenase: fadE20.
14. trans-Dec-2-enoyl-CoA <=> (S)-Hydroxydecanoyl-CoA. (S)-Hydroxydecanoyl-CoA <=> trans-Dec-2-enoyl-CoA + H2O (R04744, EC 4.2.1.17). Catalysed by enoyl-CoA hydratase: MHEL_04010, echA8, echA17, echA12; 3-hydroxyacyl-CoA dehydrogenase / enoyl-CoA hydratase / 3-hydroxybutyryl-CoA epimerase: MHEL_09310, fadB.
15. (S)-Hydroxydecanoyl-CoA <=> 3-Oxodecanoyl-CoA. Reaction R04743. No gene is listed for this step.
16. 3-Oxodecanoyl-CoA <=> Octanoyl-CoA + Acetyl-CoA. Octanoyl-CoA + Acetyl-CoA <=> CoA + 3-Oxodecanoyl-CoA (R03778, EC 2.3.1.16). Catalysed by acetyl-CoA acyltransferase: MHEL_05610, MHEL_09550, ltp1_1, fadA6_1, MHEL_28100, fadA6_2, MHEL_47290, ltp1_2.
17. Octanoyl-CoA <=> trans-Oct-2-enoyl-CoA. Octanoyl-CoA + FAD <=> trans-Oct-2-enoyl-CoA + FADH2 (R03777, EC 1.3.3.6, 1.3.8.7, 1.3.8.8). Catalysed by acyl-CoA oxidase: MHEL_00790; acyl-CoA dehydrogenase: MHEL_04510, MHEL_05600, MHEL_05630, MHEL_09220, MHEL_10850, acd_2, MHEL_18970, fadE2, fadE1, MHEL_25010, MHEL_25150, fadE13, MHEL_39050, MHEL_39190, MHEL_47420, MHEL_49990; long-chain-acyl-CoA dehydrogenase: fadE20.
18. trans-Oct-2-enoyl-CoA <=> (S)-3-Hydroxyoctanoyl-CoA. (S)-3-Hydroxyoctanoyl-CoA <=> trans-Oct-2-enoyl-CoA + H2O (R04746, EC 4.2.1.17). Catalysed by enoyl-CoA hydratase: MHEL_04010, echA8, echA17, echA12; 3-hydroxyacyl-CoA dehydrogenase / enoyl-CoA hydratase / 3-hydroxybutyryl-CoA epimerase: MHEL_09310, fadB.
19. (S)-3-Hydroxyoctanoyl-CoA <=> 3-Oxooctanoyl-CoA. (S)-3-Hydroxyoctanoyl-CoA + NAD+ <=> 3-Oxooctanoyl-CoA + NADH + H+ (R04745, EC 1.1.1.35). Catalysed by 3-hydroxyacyl-CoA dehydrogenase / enoyl-CoA hydratase / 3-hydroxybutyryl-CoA epimerase: MHEL_09310, fadB.
20. 3-Oxooctanoyl-CoA <=> Hexanoyl-CoA + Acetyl-CoA. Hexanoyl-CoA + Acetyl-CoA <=> CoA + 3-Oxooctanoyl-CoA (R04747, EC 2.3.1.16). Catalysed by acetyl-CoA acyltransferase: MHEL_05610, MHEL_09550, ltp1_1, fadA6_1, MHEL_28100, fadA6_2, MHEL_47290, ltp1_2.
21. Hexanoyl-CoA <=> trans-Hex-2-enoyl-CoA. Hexanoyl-CoA + FAD <=> trans-Hex-2-enoyl-CoA + FADH2 (R04751, EC 1.3.3.6, 1.3.8.7, 1.3.8.8). Catalysed by acyl-CoA oxidase: MHEL_00790; acyl-CoA dehydrogenase: MHEL_04510, MHEL_05600, MHEL_05630, MHEL_09220, MHEL_10850, acd_2, MHEL_18970, fadE2, fadE1, MHEL_25010, MHEL_25150, fadE13, MHEL_39050, MHEL_39190, MHEL_47420, MHEL_49990; long-chain-acyl-CoA dehydrogenase: fadE20.
22. trans-Hex-2-enoyl-CoA <=> (S)-Hydroxyhexanoyl-CoA. (S)-Hydroxyhexanoyl-CoA <=> trans-Hex-2-enoyl-CoA + H2O (R04749, EC 4.2.1.17). Catalysed by enoyl-CoA hydratase: MHEL_04010, echA8, echA17, echA12; 3-hydroxyacyl-CoA dehydrogenase / enoyl-CoA hydratase / 3-hydroxybutyryl-CoA epimerase: MHEL_09310, fadB.
23. (S)-Hydroxyhexanoyl-CoA <=> 3-Oxohexanoyl-CoA. (S)-Hydroxyhexanoyl-CoA + NAD+ <=> 3-Oxohexanoyl-CoA + NADH + H+ (R04748, EC 1.1.1.35). Catalysed by 3-hydroxyacyl-CoA dehydrogenase / enoyl-CoA hydratase / 3-hydroxybutyryl-CoA epimerase: MHEL_09310, fadB.
24. 3-Oxohexanoyl-CoA <=> Butanoyl-CoA + Acetyl-CoA. Acetyl-CoA + Butanoyl-CoA <=> CoA + 3-Oxohexanoyl-CoA (R01177, EC 2.3.1.16, 2.3.1.9). Catalysed by acetyl-CoA C-acetyltransferase: MHEL_05320, MHEL_06340, MHEL_09300, MHEL_10460, MHEL_18630, MHEL_28360, MHEL_29730, MHEL_29860, MHEL_30320, MHEL_31260, MHEL_32020, MHEL_35320, MHEL_43530, MHEL_43550, MHEL_53030; acetyl-CoA acyltransferase: MHEL_05610, MHEL_09550, ltp1_1, fadA6_1, MHEL_28100, fadA6_2, MHEL_47290, ltp1_2.
25. Butanoyl-CoA <=> Crotonoyl-CoA. Butanoyl-CoA + FAD <=> FADH2 + Crotonoyl-CoA (R01175, EC 1.3.3.6, 1.3.8.7). Catalysed by acyl-CoA oxidase: MHEL_00790; acyl-CoA dehydrogenase: MHEL_04510, MHEL_05600, MHEL_05630, MHEL_09220, MHEL_10850, acd_2, MHEL_18970, fadE2, fadE1, MHEL_25010, MHEL_25150, fadE13, MHEL_39050, MHEL_39190, MHEL_47420, MHEL_49990.
26. Crotonoyl-CoA <=> (S)-3-Hydroxybutanoyl-CoA. (S)-3-Hydroxybutanoyl-CoA <=> Crotonoyl-CoA + H2O (R03026, EC 4.2.1.17). Catalysed by enoyl-CoA hydratase: MHEL_04010, echA8, echA17, echA12; 3-hydroxyacyl-CoA dehydrogenase / enoyl-CoA hydratase / 3-hydroxybutyryl-CoA epimerase: MHEL_09310, fadB.
27. (S)-3-Hydroxybutanoyl-CoA <=> Acetoacetyl-CoA. (S)-3-Hydroxybutanoyl-CoA + NAD+ <=> Acetoacetyl-CoA + NADH + H+ (R01975, EC 1.1.1.35). Catalysed by 3-hydroxyacyl-CoA dehydrogenase / enoyl-CoA hydratase / 3-hydroxybutyryl-CoA epimerase: MHEL_09310, fadB.
28. Acetoacetyl-CoA <=> Acetyl-CoA. 2 Acetyl-CoA <=> CoA + Acetoacetyl-CoA (R00238, EC 2.3.1.16, 2.3.1.9). Catalysed by acetyl-CoA C-acetyltransferase: MHEL_05320, MHEL_06340, MHEL_09300, MHEL_10460, MHEL_18630, MHEL_28360, MHEL_29730, MHEL_29860, MHEL_30320, MHEL_31260, MHEL_32020, MHEL_35320, MHEL_43530, MHEL_43550, MHEL_53030; acetyl-CoA acyltransferase: MHEL_05610, MHEL_09550, ltp1_1, fadA6_1, MHEL_28100, fadA6_2, MHEL_47290, ltp1_2.

## Citrate cycle (TCA cycle, Krebs cycle) (module M00009, complete in this genome)
1. Acetyl-CoA + Oxaloacetate <=> Citrate. Citrate + CoA <=> Acetyl-CoA + H2O + Oxaloacetate (R00351, EC 2.3.3.1, 2.3.3.5). Catalysed by citrate synthase: MHEL_30720, gltA (MHEL_30770); 2-methylcitrate synthase: gltA1 (MHEL_38130).
2. Citrate <=> Isocitrate. Citrate <=> cis-Aconitate + H2O (R01325, EC 4.2.1.3). Catalysed by aconitate hydratase A / 2-methylisocitrate dehydratase: acnA (MHEL_48870). Then: Isocitrate <=> cis-Aconitate + H2O (R01900, EC 4.2.1.3). Catalysed by aconitate hydratase A / 2-methylisocitrate dehydratase: acnA. Alternatively: Citrate <=> Isocitrate (R01324, EC 4.2.1.3). Catalysed by aconitate hydratase A / 2-methylisocitrate dehydratase: acnA.
3. Isocitrate <=> 2-Oxoglutarate. Isocitrate + NADP+ <=> Oxalosuccinate + NADPH + H+ (R01899, EC 1.1.1.42). Catalysed by isocitrate dehydrogenase: MHEL_35130. Then: Oxalosuccinate <=> 2-Oxoglutarate + CO2 (R00268, EC 1.1.1.42). Catalysed by isocitrate dehydrogenase: MHEL_35130. Alternatively: Isocitrate + NADP+ <=> 2-Oxoglutarate + CO2 + NADPH + H+ (R00267, EC 1.1.1.42). Catalysed by isocitrate dehydrogenase: MHEL_35130.
4. 2-Oxoglutarate + Enzyme N6-(lipoyl)lysine => [Dihydrolipoyllysine-residue succinyltransferase] S-succinyldihydrolipoyllysine. 2-Oxoglutarate + Thiamin diphosphate <=> 3-Carboxy-1-hydroxypropyl-ThPP + CO2 (R00621, EC 1.2.4.2). Catalysed by multifunctional 2-oxoglutarate metabolism enzyme: kgd (MHEL_07980). Then: 3-Carboxy-1-hydroxypropyl-ThPP + Enzyme N6-(lipoyl)lysine <=> [Dihydrolipoyllysine-residue succinyltransferase] S-succinyldihydrolipoyllysine + Thiamin diphosphate (R03316, EC 1.2.4.2). Catalysed by multifunctional 2-oxoglutarate metabolism enzyme: kgd. Alternatively: 2-Oxoglutarate + Enzyme N6-(lipoyl)lysine <=> [Dihydrolipoyllysine-residue succinyltransferase] S-succinyldihydrolipoyllysine + CO2 (R01700, EC 1.2.4.2). Catalysed by multifunctional 2-oxoglutarate metabolism enzyme: kgd.
5. [Dihydrolipoyllysine-residue succinyltransferase] S-succinyldihydrolipoyllysine => Succinyl-CoA + Enzyme N6-(dihydrolipoyl)lysine. Succinyl-CoA + Enzyme N6-(dihydrolipoyl)lysine <=> CoA + [Dihydrolipoyllysine-residue succinyltransferase] S-succinyldihydrolipoyllysine (R02570, EC 2.3.1.61). Catalysed by multifunctional 2-oxoglutarate metabolism enzyme: kgd.
6. Enzyme N6-(dihydrolipoyl)lysine <=> Enzyme N6-(lipoyl)lysine. Enzyme N6-(dihydrolipoyl)lysine + NAD+ <=> Enzyme N6-(lipoyl)lysine + NADH + H+ (R07618, EC 1.8.1.4). Catalysed by dihydrolipoyl dehydrogenase: lpdA (MHEL_15020), pdhD (MHEL_32050).
  Alternative to steps 4-5: 2-Oxoglutarate <=> Succinyl-CoA. 2 Reduced ferredoxin + Succinyl-CoA + CO2 + 2 H+ <=> 2 Oxidized ferredoxin + 2-Oxoglutarate + CoA (R01197, EC 1.2.7.11, 1.2.7.3). Catalysed by 2-oxoglutarate/2-oxoacid ferredoxin oxidoreductase subunit alpha: MHEL_02180; 2-oxoglutarate/2-oxoacid ferredoxin oxidoreductase subunit beta: orB (MHEL_02170).
7. Succinyl-CoA <=> Succinate. ATP + Succinate + CoA <=> ADP + Orthophosphate + Succinyl-CoA (R00405, EC 6.2.1.5). Catalysed by succinyl-CoA synthetase alpha subunit: sucD (MHEL_32010); succinyl-CoA synthetase beta subunit: sucC (MHEL_32000).
8. Succinate <=> Fumarate. Quinone + Succinate <=> Hydroquinone + Fumarate (R02164, EC 1.3.5.1). Catalysed by succinate dehydrogenase flavoprotein subunit: sdhA_1 (MHEL_18510), sdhA_2 (MHEL_35360); succinate dehydrogenase iron-sulfur subunit: MHEL_18520, sdhB (MHEL_35350); succinate dehydrogenase cytochrome b subunit: sdhC (MHEL_35380); succinate dehydrogenase membrane anchor subunit: sdhD (MHEL_35370).
9. Fumarate <=> (S)-Malate. (S)-Malate <=> Fumarate + H2O (R01082, EC 4.2.1.2). Catalysed by fumarate hydratase, class II: fumC (MHEL_10180).
10. (S)-Malate <=> Oxaloacetate. (S)-Malate + Quinone <=> Oxaloacetate + Hydroquinone (R00361, EC 1.1.5.4). Catalysed by malate dehydrogenase (quinone): mqo_1 (MHEL_44530), mqo_2 (MHEL_49830).

## De novo purine biosynthesis, PRPP + glutamine => IMP (module M00048, complete in this genome)
1. 5-Phospho-alpha-D-ribose 1-diphosphate + L-Glutamine <=> 5-Phosphoribosylamine. 5-Phosphoribosylamine + Diphosphate + L-Glutamate <=> L-Glutamine + 5-Phospho-alpha-D-ribose 1-diphosphate + H2O (R01072, EC 2.4.2.14). Catalysed by amidophosphoribosyltransferase: purF (MHEL_29320).
2. 5-Phosphoribosylamine <=> 5'-Phosphoribosylglycinamide. ATP + 5-Phosphoribosylamine + Glycine <=> ADP + Orthophosphate + 5'-Phosphoribosylglycinamide (R04144, EC 6.3.4.13). Catalysed by phosphoribosylamine---glycine ligase: purD (MHEL_28990).
3. 5'-Phosphoribosylglycinamide <=> 5'-Phosphoribosyl-N-formylglycinamide. 10-Formyltetrahydrofolate + 5'-Phosphoribosylglycinamide <=> Tetrahydrofolate + 5'-Phosphoribosyl-N-formylglycinamide (R04325, EC 2.1.2.2). Catalysed by phosphoribosylglycinamide formyltransferase 1: purN (MHEL_32320). Alternatively: Formate + ATP + 5'-Phosphoribosylglycinamide <=> ADP + Orthophosphate + 5'-Phosphoribosyl-N-formylglycinamide (R06974, EC 6.3.1.21). Catalysed by phosphoribosylglycinamide formyltransferase 2: purT (MHEL_16260).
4. 5'-Phosphoribosyl-N-formylglycinamide <=> 2-(Formamido)-N1-(5'-phosphoribosyl)acetamidine. ATP + 5'-Phosphoribosyl-N-formylglycinamide + L-Glutamine + H2O <=> ADP + Orthophosphate + 2-(Formamido)-N1-(5'-phosphoribosyl)acetamidine + L-Glutamate (R04463, EC 6.3.5.3). Catalysed by phosphoribosylformylglycinamidine synthase subunit PurS: purS (MHEL_29200); phosphoribosylformylglycinamidine synthase subunit PurQ / glutaminase: purQ (MHEL_29210); phosphoribosylformylglycinamidine synthase subunit PurL: purL (MHEL_29260).
5. 2-(Formamido)-N1-(5'-phosphoribosyl)acetamidine <=> Aminoimidazole ribotide. ATP + 2-(Formamido)-N1-(5'-phosphoribosyl)acetamidine <=> ADP + Orthophosphate + Aminoimidazole ribotide (R04208, EC 6.3.3.1). Catalysed by phosphoribosylformylglycinamidine cyclo-ligase: purM (MHEL_29360).
6. Aminoimidazole ribotide <=> 5-Carboxyamino-1-(5-phospho-D-ribosyl)imidazole. ATP + Aminoimidazole ribotide + HCO3- <=> ADP + Orthophosphate + 5-Carboxyamino-1-(5-phospho-D-ribosyl)imidazole (R07404, EC 6.3.4.18). Catalysed by 5-(carboxyamino)imidazole ribonucleotide synthase: purK (MHEL_36120).
7. 5-Carboxyamino-1-(5-phospho-D-ribosyl)imidazole <=> 1-(5-Phospho-D-ribosyl)-5-amino-4-imidazolecarboxylate (R07405, EC 5.4.99.18). Catalysed by 5-(carboxyamino)imidazole ribonucleotide mutase: purE (MHEL_36130).
8. 1-(5-Phospho-D-ribosyl)-5-amino-4-imidazolecarboxylate <=> 1-(5'-Phosphoribosyl)-5-amino-4-(N-succinocarboxamide)-imidazole. ATP + 1-(5-Phospho-D-ribosyl)-5-amino-4-imidazolecarboxylate + L-Aspartate <=> ADP + Orthophosphate + 1-(5'-Phosphoribosyl)-5-amino-4-(N-succinocarboxamide)-imidazole (R04591, EC 6.3.2.6). Catalysed by phosphoribosylaminoimidazole-succinocarboxamide synthase: purC (MHEL_29110).
9. 1-(5'-Phosphoribosyl)-5-amino-4-(N-succinocarboxamide)-imidazole <=> 1-(5'-Phosphoribosyl)-5-amino-4-imidazolecarboxamide. 1-(5'-Phosphoribosyl)-5-amino-4-(N-succinocarboxamide)-imidazole <=> Fumarate + 1-(5'-Phosphoribosyl)-5-amino-4-imidazolecarboxamide (R04559, EC 4.3.2.2). Catalysed by adenylosuccinate lyase: purB (MHEL_29060).
10. 1-(5'-Phosphoribosyl)-5-amino-4-imidazolecarboxamide <=> 1-(5'-Phosphoribosyl)-5-formamido-4-imidazolecarboxamide. 10-Formyltetrahydrofolate + 1-(5'-Phosphoribosyl)-5-amino-4-imidazolecarboxamide <=> Tetrahydrofolate + 1-(5'-Phosphoribosyl)-5-formamido-4-imidazolecarboxamide (R04560, EC 2.1.2.3). Catalysed by phosphoribosylaminoimidazolecarboxamide formyltransferase / IMP cyclohydrolase: purH (MHEL_32330).
11. 1-(5'-Phosphoribosyl)-5-formamido-4-imidazolecarboxamide <=> IMP. IMP + H2O <=> 1-(5'-Phosphoribosyl)-5-formamido-4-imidazolecarboxamide (R01127, EC 3.5.4.10). Catalysed by phosphoribosylaminoimidazolecarboxamide formyltransferase / IMP cyclohydrolase: purH.

## Pentose phosphate pathway (Pentose phosphate cycle) (module M00004, complete in this genome)
1. beta-D-Glucose 6-phosphate <=> D-Glucono-1,5-lactone 6-phosphate. beta-D-Glucose 6-phosphate + NADP+ <=> D-Glucono-1,5-lactone 6-phosphate + NADPH + H+ (R02736, EC 1.1.1.363, 1.1.1.49). Catalysed by glucose-6-phosphate 1-dehydrogenase: zwf_1 (MHEL_44360), zwf_2 (MHEL_48590), zwf1 (MHEL_57730). Alternatively: beta-D-Glucose 6-phosphate + NAD+ <=> D-Glucono-1,5-lactone 6-phosphate + NADH + H+ (R10907, EC 1.1.1.363). Catalysed by glucose-6-phosphate 1-dehydrogenase: zwf_1, zwf_2, zwf1.
2. D-Glucono-1,5-lactone 6-phosphate <=> 6-Phospho-D-gluconate. D-Glucono-1,5-lactone 6-phosphate + H2O <=> 6-Phospho-D-gluconate (R02035, EC 3.1.1.31). Catalysed by 6-phosphogluconolactonase: pgl (MHEL_48570).
3. 6-Phospho-D-gluconate <=> D-Ribulose 5-phosphate. 6-Phospho-D-gluconate + NADP+ <=> D-Ribulose 5-phosphate + CO2 + NADPH + H+ (R01528, EC 1.1.1.44). Catalysed by 6-phosphogluconate dehydrogenase: MHEL_22030, gnd (MHEL_53350), MHEL_57720. Alternatively: 6-Phospho-D-gluconate + NAD+ <=> D-Ribulose 5-phosphate + CO2 + NADH + H+ (R10221, EC 1.1.1.343). Catalysed by 6-phosphogluconate dehydrogenase: MHEL_22030, gnd, MHEL_57720.
4. D-Ribulose 5-phosphate <=> D-Xylulose 5-phosphate (R01529, EC 5.1.3.1). Catalysed by ribulose-phosphate 3-epimerase: rpe (MHEL_48040).
5. From the product of step 3: D-Ribulose 5-phosphate <=> D-Ribose 5-phosphate. D-Ribose 5-phosphate <=> D-Ribulose 5-phosphate (R01056, EC 5.3.1.6). Catalysed by ribose 5-phosphate isomerase B: rpiB (MHEL_02840), derI1 (MHEL_19760).
6. D-Ribose 5-phosphate + D-Xylulose 5-phosphate <=> Sedoheptulose 7-phosphate + D-Glyceraldehyde 3-phosphate. Sedoheptulose 7-phosphate + D-Glyceraldehyde 3-phosphate <=> D-Ribose 5-phosphate + D-Xylulose 5-phosphate (R01641, EC 2.2.1.1). Catalysed by transketolase: MHEL_19810, MHEL_19820, tkt (MHEL_48610).
7. Sedoheptulose 7-phosphate + D-Glyceraldehyde 3-phosphate <=> D-Erythrose 4-phosphate + D-Fructose 6-phosphate (R08575, EC 2.2.1.2). Catalysed by transaldolase: tal (MHEL_48600).
8. D-Erythrose 4-phosphate + D-Xylulose 5-phosphate <=> D-Fructose 6-phosphate + D-Glyceraldehyde 3-phosphate. D-Fructose 6-phosphate + D-Glyceraldehyde 3-phosphate <=> D-Erythrose 4-phosphate + D-Xylulose 5-phosphate (R01067, EC 2.2.1.1). Catalysed by transketolase: MHEL_19810, MHEL_19820, tkt.
9. D-Fructose 6-phosphate <=> alpha-D-Glucose 6-phosphate. alpha-D-Glucose 6-phosphate <=> D-Fructose 6-phosphate (R13199, EC 5.3.1.9). Catalysed by glucose-6-phosphate isomerase: pgi (MHEL_31910).
10. alpha-D-Glucose 6-phosphate <=> beta-D-Glucose 6-phosphate (R02739, EC 5.3.1.9). Catalysed by glucose-6-phosphate isomerase: pgi.

## Valine/isoleucine biosynthesis, pyruvate => valine / 2-oxobutanoate => isoleucine (module M00019, complete in this genome)
1. Pyruvate <=> (S)-2-Acetolactate. (S)-2-Acetolactate + CO2 <=> 2 Pyruvate (R00226, EC 2.2.1.6). Catalysed by acetolactate synthase I/II/III large subunit: MHEL_11390, ilvX (MHEL_28460), MHEL_38640, ilvB (MHEL_42410), MHEL_53970, alsS (MHEL_54690); acetolactate synthase I/III small subunit: ilvH (MHEL_42420).
2. (S)-2-Acetolactate <=> 3-Hydroxy-3-methyl-2-oxobutanoic acid (R05071, EC 1.1.1.86). Catalysed by ketol-acid reductoisomerase: ilvC (MHEL_42430).
3. 3-Hydroxy-3-methyl-2-oxobutanoic acid => (R)-2,3-Dihydroxy-3-methylbutanoate. (R)-2,3-Dihydroxy-3-methylbutanoate + NADP+ <=> 3-Hydroxy-3-methyl-2-oxobutanoic acid + NADPH + H+ (R04440, EC 1.1.1.86). Catalysed by ketol-acid reductoisomerase: ilvC.
  Alternative to steps 2-3: (S)-2-Acetolactate => (R)-2,3-Dihydroxy-3-methylbutanoate. (R)-2,3-Dihydroxy-3-methylbutanoate + NADP+ <=> (S)-2-Acetolactate + NADPH + H+ (R04439, EC 1.1.1.86). Catalysed by ketol-acid reductoisomerase: ilvC.
